One subsystem of SRR9220455.asm1 (Gibbons-Lab/2021_microbiome_course_data), a genome-scale metabolic model of an organism or community that the file does not name: 85 reactions and 27 genes.
The model file names no subsystems; reactions are grouped by the subsystem or pathway that their identifiers have in BiGG, VMH, KEGG or MetaCyc, so a group may be only a fragment of its pathway.

1. 1,4-alpha-D-glucan transport via diffusion (extracellular to periplasm) irreversible, EC 2.4.1.161
   1,4-alpha-D-glucan [extracellular space] → 1,4-alpha-D-glucan [periplasm]
   Genes: k141_33_31

2. 2 5 diketo D gluconate transport via diffusion  extracellular to periplasm
   2,5-diketo-D-gluconate [extracellular space] ⇌ 2,5-diketo-D-gluconate [periplasm]

3. 3-methylbutanoic acid transport via diffusion (extracellular to periplasm)
   3-Methylbutanoic acid [extracellular space] ⇌ 3-Methylbutanoic acid [periplasm]

4. 3OXOADPt LPAREN ex RPAREN
   3-Oxoadipate [extracellular space] ⇌ 3-Oxoadipate [periplasm]

5. P-aminobenzoyl glutamate transport via diffusion (extracellular to periplasm)
   4-aminobenzoyl-glutamate [extracellular space] ⇌ 4-aminobenzoyl-glutamate [periplasm]
   Genes: k141_123_16 or k141_124_62 or k141_17_37 or k141_98_70

6. 6 acetylthiohexanoic acid transport via diffusion  extracellular to periplasm
   6 acetylthiohexanoic acid [extracellular space] → 6 acetylthiohexanoic acid [periplasm]

7. N-acetylneuraminate transport via diffusion (extracellular to periplasm)
   N-Acetylneuraminate [extracellular space] ⇌ N-Acetylneuraminate [periplasm]
   Genes: k141_124_62 or k141_17_37 or k141_89_69

8. Adenosine transport via diffusion (extracellular to periplasm)
   Adenosine [extracellular space] ⇌ Adenosine [periplasm]
   Genes: k141_122_138

9. Ai2 transport, outer membrane
   (2R,4S)-2-methyl-2,3,3,4-tetrahydroxytetrahydrofuran [extracellular space] ⇌ (2R,4S)-2-methyl-2,3,3,4-tetrahydroxytetrahydrofuran [periplasm]
   Genes: k141_123_16 or k141_124_62 or k141_17_37 or k141_98_70

10. L Alaninylhistidine transport via diffusion  extracellular to periplasm
   L alaninylhistidine [extracellular space] ⇌ L alaninylhistidine [periplasm]

11. L Alaninylleucine transport via diffusion  extracellular to periplasm
   L alaninylleucine [extracellular space] ⇌ L alaninylleucine [periplasm]

12. L Alaninylthreonine transport via diffusion  extracellular to periplasm
   L alaninylthreonine [extracellular space] ⇌ L alaninylthreonine [periplasm]

13. L Alaninyltryptophan transport via diffusion  extracellular to periplasm
   L alaninyltryptophan [extracellular space] ⇌ L alaninyltryptophan [periplasm]

14. Ampicilin transport  extracellular
   Ampicillin [extracellular space] ⇌ Ampicillin [periplasm]

15. Arsenate transporter (extracellular to periplasm)
   Arsenate [extracellular space] ⇌ Arsenate [periplasm]

16. Benzoate transport via diffusion (extracellular to periplasm)
   Benzoate [extracellular space] ⇌ Benzoate [periplasm]

17. L Carnosine transport via diffusion  extracellular to periplasm
   L-Carnosine [extracellular space] ⇌ L-Carnosine [periplasm]

18. Chloramphenicol transport via TolC system
   Chloramphenicol [periplasm] + H+ [periplasm] → Chloramphenicol [extracellular space] + H+ [cytosol]
   Genes: (k141_102_203 and k141_122_85 and k141_65_88) or (k141_119_73 and k141_119_74 and k141_119_75) or (k141_122_85 and k141_122_86 and k141_2_12) or (k141_122_85 and k141_122_86 and k141_65_88)

19. Co transport via diffusion (extracellular to periplasm)
   Carbon monoxide [extracellular space] ⇌ Carbon monoxide [periplasm]
   Genes: none (spontaneous)

20. Coprogen transport via ton system (extracellular)
   Coprogen [extracellular space] + H+ [periplasm] → Coprogen [periplasm] + H+ [cytosol]
   Genes: (k141_22_87 and k141_65_117 and k141_65_118) or (k141_22_87 and k141_65_117 and k141_65_118 and k141_70_76)

21. Creatine transport via diffusion  extracellular to periplasm
   Creatine cytosol [extracellular space] ⇌ Creatine cytosol [periplasm]

22. Cupper transport via ton system  extracellular
   Copper [extracellular space] + H+ [periplasm] → Copper [periplasm] + H+ [cytosol]
   Genes: k141_65_117 and k141_65_118

23. Deoxyadenosine transport via diffusion (extracellular to periplasm)
   Deoxyadenosine [extracellular space] ⇌ Deoxyadenosine [periplasm]
   Genes: k141_122_138

24. Deoxycytidine transport via diffusion (extracellular to periplasm)
   Deoxycytidine [extracellular space] ⇌ Deoxycytidine [periplasm]
   Genes: k141_122_138

25. Fatty acid (dodecanoate) transport via facilitated irreversible diffusion (extracellular to periplasm)
   Dodecanoate (n-C12:0) [extracellular space] → Dodecanoate (n-C12:0) [periplasm]
   Genes: k141_102_93

26. Doxorubicin transport via TolC system
   Doxorubicin [periplasm] + H+ [periplasm] → Doxorubicin [extracellular space] + H+ [cytosol]
   Genes: (k141_102_203 and k141_122_85 and k141_65_88) or (k141_122_85 and k141_122_86 and k141_65_88)

27. Deoxyuridine transport via diffusion (extracellular to periplasm)
   Deoxyuridine [extracellular space] ⇌ Deoxyuridine [periplasm]
   Genes: k141_122_138

28. D valine transport via diffusion  extracellular to periplasm
   D Valine [extracellular space] ⇌ D Valine [periplasm]

29. FAD transport, outer membrane
   FAD [periplasm] ⇌ FAD [extracellular space]
   Genes: k141_123_16 or k141_124_62 or k141_17_37 or k141_98_70

30. Ferric-dicitrate transport via ton system (extracellular)
   Fe(III)dicitrate [extracellular space] + H+ [periplasm] → Fe(III)dicitrate [periplasm] + H+ [cytosol]
   Genes: (k141_116_3 and k141_65_117 and k141_65_118) or (k141_116_3 and k141_22_87 and k141_65_117 and k141_65_118) or (k141_22_87 and k141_36_100 and k141_65_117 and k141_65_118)

31. Ferric 2,3-dihydroxybenzoylserine transport via ton system (extracellular)
   Ferric 2,3-dihydroxybenzoylserine [extracellular space] + H+ [periplasm] → Ferric 2,3-dihydroxybenzoylserine [periplasm] + H+ [cytosol]
   Genes: (k141_22_87 and k141_65_117 and k141_65_118) or (k141_17_97 and k141_22_87 and k141_65_117 and k141_65_118) or (k141_22_87 and k141_31_87 and k141_65_117 and k141_65_118)

32. Fe(III)hydroxamine transport via ton system (extracellular)
   Fe(III)hydroxamate [extracellular space] + H+ [periplasm] → Fe(III)hydroxamate [periplasm] + H+ [cytosol]
   Genes: (k141_22_87 and k141_65_117 and k141_65_118) or (k141_22_87 and k141_65_117 and k141_65_118 and k141_89_322)

33. Fe-enterobactin transport via ton system (extracellular)
   Fe-enterobactin [extracellular space] + H+ [periplasm] → Fe-enterobactin [periplasm] + H+ [cytosol]
   Genes: (k141_22_87 and k141_65_117 and k141_65_118) or (k141_27_2 and k141_65_117 and k141_65_118) or (k141_22_87 and k141_27_2 and k141_65_117 and k141_65_118)

34. Ferroxamine transport via ton system (extracellular)
   Generic ferrioxamine-Fe-III [extracellular space] + H+ [periplasm] → Generic ferrioxamine-Fe-III [periplasm] + H+ [cytosol]
   Genes: (k141_22_87 and k141_65_117 and k141_65_118) or (k141_65_117 and k141_65_118 and k141_89_322) or (k141_22_87 and k141_65_117 and k141_65_118 and k141_89_322)

35. FMN transport, outer membrane
   FMN C17H19N4O9P [periplasm] ⇌ FMN C17H19N4O9P [extracellular space]
   Genes: k141_123_16 or k141_124_62 or k141_17_37 or k141_98_70

36. Fusidic acid transport via TolC system
   Fusidic acid [periplasm] + H+ [periplasm] → Fusidic acid [extracellular space] + H+ [cytosol]
   Genes: (k141_102_203 and k141_122_85 and k141_65_88) or (k141_122_85 and k141_122_86 and k141_65_88)

37. L Glycinylglutamine transport via diffusion  extracellular to periplasm
   L glycinylglutamine [extracellular space] ⇌ L glycinylglutamine [periplasm]

38. L Histidinylglycine transport via diffusion  extracellular to periplasm
   L glycinylglutamate [extracellular space] ⇌ L glycinylglutamate [periplasm]

39. L Glycinylglycine transport via diffusion  extracellular to periplasm
   Glycylglycine [extracellular space] ⇌ Glycylglycine [periplasm]

40. L Glycinylmethionine transport via diffusion  extracellular to periplasm
   L Glycinylmethionine [extracellular space] ⇌ L Glycinylmethionine [periplasm]

41. L GlyPhe transport via diffusion  extracellular to periplasm
   Glycylphenylalanine [extracellular space] ⇌ Glycylphenylalanine [periplasm]

42. L Glycinylserine transport via diffusion  extracellular to periplasm
   L glycinylserine [extracellular space] ⇌ L glycinylserine [periplasm]

43. Guanine transport via diffusion (extracellular to periplasm)
   Guanine [extracellular space] ⇌ Guanine [periplasm]
   Genes: k141_122_138

44. S 3 Hydroxyacetylthio acid transport diffusion C40  extracellularperiplasm
   3 Hydroxy 4 acetylthiobutanoic acid [periplasm] ⇌ 3 Hydroxy 4 acetylthiobutanoic acid [extracellular space]

45. Hexadecanoate transport via facilitated irreversible diffusion (extracellular to periplasm)
   Hexadecanoate (n-C16:0) [extracellular space] → Hexadecanoate (n-C16:0) [periplasm]
   Genes: k141_102_93

46. Hexadecenoate transport via facilitated irreversible diffusion (extracellular to periplasm)
   Hexadecenoate (n-C16:1) [extracellular space] → Hexadecenoate (n-C16:1) [periplasm]
   Genes: k141_102_93

47. L Histidinylglycine transport via diffusion  extracellular to periplasm
   L histidinylglycine [extracellular space] ⇌ L histidinylglycine [periplasm]

48. L Histidinylhistidine transport via diffusion  extracellular to periplasm
   L histidinylhistidine [extracellular space] ⇌ L histidinylhistidine [periplasm]

49. 4-hydroxyphenylacetate transport via diffusion (extracellular to periplasm)
   4-Hydroxyphenylacetate [extracellular space] ⇌ 4-Hydroxyphenylacetate [periplasm]
   Genes: k141_123_16 or k141_124_62 or k141_17_37 or k141_98_70

50. Heptanoate transport via diffusion  extracellular to periplasm
   Heptanoate [extracellular space] → Heptanoate [periplasm]

51. Inosine transport via diffusion (extracellular to periplasm)
   Inosine [extracellular space] ⇌ Inosine [periplasm]
   Genes: k141_122_138

52. Leucylleucine transport via diffusion  extracellular to periplasm
   Leucylleucine [extracellular space] ⇌ Leucylleucine [periplasm]

53. Linoleic acid  n C182  transport periplasm
   Linoleic acid (all cis C18:2) n-6 [extracellular space] → Linoleic acid (all cis C18:2) n-6 [periplasm]

54. Maltohexaose transport via diffusion (extracellular to periplasm) irreversible
   Maltohexaose [extracellular space] → Maltohexaose [periplasm]
   Genes: k141_33_31

55. MaltopentaoseMaltotriose transport via diffusion (extracellular to periplasm) irreversible
   Maltopentaose [extracellular space] → Maltopentaose [periplasm]
   Genes: k141_33_31

56. Maltotriose transport via diffusion (extracellular to periplasm) irreversible
   Maltotriose [extracellular space] → Maltotriose [periplasm]
   Genes: k141_33_31

57. MaltotetraoseMaltotriose transport via diffusion (extracellular to periplasm) irreversible
   Maltotetraose [extracellular space] → Maltotetraose [periplasm]
   Genes: k141_33_31

58. MaltoseMaltotriose transport via diffusion (extracellular to periplasm) irreversible
   Maltose [extracellular space] → Maltose [periplasm]
   Genes: k141_33_31

59. 1-O-methyl-Beta-D-glucuronate via diffusion (extracellular)
   1-O-methyl-Beta-D-glucuronate [extracellular space] ⇌ 1-O-methyl-Beta-D-glucuronate [periplasm]
   Genes: k141_123_16 or k141_124_62 or k141_17_37 or k141_98_70

60. Myo-inositol phosphate transport via diffusion (extracellular to periplasm)
   Myo-Inositol hexakisphosphate [extracellular space] → Myo-Inositol hexakisphosphate [periplasm]

61. M xylene  outer membrane porin transport
   M-Xylene [extracellular space] ⇌ M-Xylene [periplasm]

62. Nonanoate transport via diffusion  extracellular to periplasm
   Nonanoate [extracellular space] → Nonanoate [periplasm]

63. Octadecanoate transport via facilitated irreversible diffusion (extracellular to periplasm)
   Octadecanoate (n-C18:0) [extracellular space] → Octadecanoate (n-C18:0) [periplasm]
   Genes: k141_102_93

64. Octadecenoate (n-C18:1) transport via facilitated irreversible diffusion (extracellular to periplasm)
   Octadecenoate (n-C18:1) [extracellular space] → Octadecenoate (n-C18:1) [periplasm]
   Genes: k141_102_93

65. Pentasulfonate transport via diffusion  extracellular to periplasm
   Pentanesulfonate [extracellular space] ⇌ Pentanesulfonate [periplasm]

66. 1  Phenyldecanoic acid transport via diffusion  extracellular to periplasm
   10 Phenyldecanoic acid [extracellular space] → 10 Phenyldecanoic acid [periplasm]

67. 7 Phenylheptanoic acid transport via diffusion  extracellular to periplasm
   7 Phenylheptanoic acid [extracellular space] → 7 Phenylheptanoic acid [periplasm]

68. 6 Phenylhexanoic transport via diffusion  extracellular to periplasm
   6 Phenylhexanoic acid [extracellular space] → 6 Phenylhexanoic acid [periplasm]

69. Heme ton dependend transport system  extracellular to periplasm
   H+ [periplasm] + Protoheme [extracellular space] → H+ [cytosol] + Protoheme [periplasm]
   Genes: k141_34_19 and k141_65_117 and k141_65_118

70. 9 Phenylnonanoic acid transport via diffusion  extracellular to periplasm
   9 Phenylnonanoic acid [extracellular space] → 9 Phenylnonanoic acid [periplasm]

71. 8 Phenyloctanoic acid transport via diffusion  extracellular to periplasm
   8 Phenyloctanoic acid [extracellular space] → 8 Phenyloctanoic acid [periplasm]

72. 5 Phenylvaleric acid transport via diffusion  extracellular to periplasm
   5 phenylvaleric acid [extracellular space] → 5 phenylvaleric acid [periplasm]

73. Pentanoate transport via diffusion (extracellular to periplasm)
   Pentanoate [extracellular space] ⇌ Pentanoate [periplasm]

74. 6E  Octadec 6 enoic acid transport via facilitated irreversible diffusion  extracellular to periplasm
   Petroselaidic acid [extracellular space] → Petroselaidic acid [periplasm]

75. P xylene  outer membrane porin transport
   P-methyltoluene [extracellular space] ⇌ P-methyltoluene [periplasm]

76. Salmochelin S4 Fe III transport via ton system extracellular
   H+ [periplasm] + Salmochelin-S4-Fe-III [extracellular space] → H+ [cytosol] + Salmochelin-S4-Fe-III [periplasm]
   Genes: (k141_17_97 and k141_22_87 and k141_65_117 and k141_65_118) or (k141_22_87 and k141_27_2 and k141_65_117 and k141_65_118)

77. Siroheme ton dependend transport system  extracellular to periplasm
   H+ [periplasm] + Siroheme [extracellular space] → H+ [cytosol] + Siroheme [periplasm]
   Genes: k141_34_19 and k141_65_117 and k141_65_118

78. Trinitrotoluene transport via diffusion  extracellular to periplasm  irreversible
   2 4 6 Trinitrotoluene [extracellular space] → 2 4 6 Trinitrotoluene [periplasm]

79. Tetradecanoate transport via facilitated irreversible diffusion (extracellular to periplasm)
   Tetradecanoate (n-C14:0) [extracellular space] → Tetradecanoate (n-C14:0) [periplasm]
   Genes: k141_102_93

80. Tetradecenoate transport via facilitated irreversible diffusion (extracellular to periplasm)
   Tetradecenoate (n-C14:1) [extracellular space] → Tetradecenoate (n-C14:1) [periplasm]
   Genes: k141_102_93

81. Tetracycline transport via TolC system
   H+ [periplasm] + Tetracycline [periplasm] → H+ [cytosol] + Tetracycline [extracellular space]
   Genes: (k141_102_203 and k141_122_85 and k141_65_88) or (k141_119_73 and k141_119_74 and k141_119_75) or (k141_122_85 and k141_122_86 and k141_2_12) or (k141_122_85 and k141_122_86 and k141_65_88)

82. Uridine transport via diffusion (extracellular to periplasm)
   Uridine [extracellular space] ⇌ Uridine [periplasm]
   Genes: k141_122_138

83. Vacenic acid  transport via  extracellular to periplasm
   Vaccenic acid [extracellular space] → Vaccenic acid [periplasm]

84. Novobiocin transport via diffusion (extracellular to periplasm)
   Novobiocin [extracellular space] ⇌ Novobiocin [periplasm]
   Genes: none (spontaneous)

85. Novobiocin transport via TolC system
   H+ [periplasm] + Novobiocin [periplasm] → H+ [cytosol] + Novobiocin [extracellular space]
   Genes: (k141_102_203 and k141_122_85 and k141_65_88) or (k141_122_85 and k141_122_86 and k141_65_88)

Genes: k141_33_31, k141_123_16, k141_124_62, k141_17_37, k141_98_70, k141_89_69, k141_122_138, k141_102_203, k141_122_85, k141_65_88, k141_119_73, k141_119_74, k141_119_75, k141_122_86, k141_2_12, k141_22_87, k141_65_117, k141_65_118, k141_70_76, k141_102_93, k141_116_3, k141_36_100, k141_17_97, k141_31_87, k141_89_322, k141_27_2, k141_34_19

Subsystem: Transport, Outer Membrane